Lactobacillus harbinensis strain BM-LH14723 (Tjmoutinho/Lactobacillus): D-Glutamine and D-glutamate metabolism
Organism: Schleiferilactobacillus harbinensis
3 reactions and 2 genes.
The model file names no subsystems; reactions are grouped by the subsystem or pathway that their identifiers have in BiGG, VMH, KEGG or MetaCyc, so a group may be only a fragment of its pathway.

- L-Glutamate ⇌ D-Glutamate in the cytosol. glutamate racemase (EC 5.1.1.3), encoded by 304207_._4_._peg_._237.
- ATP + D-Glutamate + UDP-N-acetylmuramoyl-L-alanine → ADP + Phosphate + H+ + UDP-N-acetylmuramoyl-L-alanyl-D-glutamate in the cytosol. UDP-N-acetylmuramoyl-L-alanine:D-glutamate ligase(ADP-forming) (EC 6.3.2.9), encoded by 304207_._4_._peg_._1419.
- ATP + L-Alanine + UDP-MurNAc → ADP + Phosphate + H+ + UDP-N-acetylmuramoyl-L-alanine in the cytosol. UDP-N-acetylmuramate:L-alanine ligase (ADP-forming) (EC 6.3.2.8), no gene assigned.